One subsystem of 1693.0 (lanl/friendlyNets), a genome-scale metabolic model of Bifidobacterium minimum: 24 reactions and 5 genes.
The model file names no subsystems; reactions are grouped by the subsystem or pathway that their identifiers have in BiGG, VMH, KEGG or MetaCyc, so a group may be only a fragment of its pathway.

1. Butyryl-[acyl-carrier protein]:malonyl-CoA C-acyltransferase(decarboxylating, oxoacyl- and enoyl-reducing and thioester-hydrolysing), EC 1.3.1.10
   NADPH + But-2-enoyl-[acyl-carrier protein] + 2 H+ → NADP + Butyryl-ACP  (cytosol)
   Genes: KFI72171.1

2. butyryl-[acyl-carrier protein]:malonyl-[acyl-carrier-protein] C-acyltransferase (decarboxylating), EC 2.3.1.179, 2.3.1.180, 2.3.1.41
   Malonyl-acyl-carrierprotein- + Butyryl-ACP → 3-Oxohexanoyl-[acp] + CO2 + ACP  (cytosol)
   Genes: KFI72171.1

3. (3R)-3-Hydroxyhexanoyl-[acyl-carrier-protein]:NADP+ oxidoreductase, EC 1.1.1.100, 2.3.1.85, 2.3.1.86
   D-3-Hydroxyhexanoyl-[acp] + NADP ⇌ NADPH + 3-Oxohexanoyl-[acp]  (cytosol)
   Genes: KFI72171.1

4. acetyl-CoA:[acyl-carrier-protein] S-acetyltransferase, EC 2.3.1.179, 2.3.1.180, 2.3.1.38
   Acetyl-CoA + ACP ⇌ CoA + Acetyl-ACP  (cytosol)
   Genes: KFI72171.1

5. Acyl-[acyl-carrier-protein]:malonyl-[acyl-carrier-protein] C-acyltransferase (decarboxylating), EC 2.3.1.179, 2.3.1.180, 2.3.1.41
   Acetyl-ACP + Malonyl-acyl-carrierprotein- → Acetoacetyl-ACP + CO2 + ACP  (cytosol)
   Genes: KFI72171.1

6. (3R)-3-Hydroxybutanoyl-[acyl-carrier protein]:NADP+ oxidoreductase, EC 1.1.1.100, 2.3.1.85, 2.3.1.86
   (R)-3-Hydroxybutanoyl-[acyl-carrier protein] + NADP ⇌ NADPH + Acetoacetyl-ACP  (cytosol)
   Genes: KFI72171.1

7. Tetradecanoyl-[acyl-carrier protein]:malonyl-CoA C-acyltransferase(decarboxylating, oxoacyl- and enoyl-reducing and thioester-hydrolysing), EC 1.3.1.10, 2.3.1.85
   (2E)-Tetradecenoyl-[acp] + NADPH + 2 H+ → NADP + Myristoyl-ACP  (cytosol)
   Genes: KFI72171.1

8. Tetradecanoyl-[acyl-carrier protein]:malonyl-[acyl-carrier-protein] C-acyltransferase (decarboxylating), EC 2.3.1.179, 2.3.1.180, 2.3.1.41
   Myristoyl-ACP + Malonyl-acyl-carrierprotein- → CO2 + 3-oxohexadecanoyl-acp + ACP  (cytosol)
   Genes: KFI72171.1

9. (3R)-3-Hydroxypalmitoyl-[acyl-carrier-protein]:NADP+ oxidoreductase, EC 1.1.1.100, 2.3.1.85, 2.3.1.86
   R-3-hydroxypalmitoyl-acyl-carrierprotein- + NADP ⇌ 3-oxohexadecanoyl-acp + NADPH  (cytosol)
   Genes: KFI72171.1

10. (3R)-3-Hydroxydodecanoyl-[acyl-carrier-protein]:NADP+ oxidoreductase, EC 1.1.1.100, 2.3.1.85, 2.3.1.86
   D-3-Hydroxydodecanoyl-[acp] + NADP ⇌ NADPH + 3-oxododecanoyl-acp  (cytosol)
   Genes: KFI72171.1

11. Decanoyl-[acyl-carrier protein]:malonyl-CoA C-acyltransferase(decarboxylating, oxoacyl- and enoyl-reducing and thioester-hydrolysing), EC 1.3.1.10, 2.3.1.85
   (2E)-Decenoyl-[acp] + NADPH + 2 H+ → NADP + Decanoyl-ACP  (cytosol)
   Genes: KFI72171.1

12. Decanoyl-[acyl-carrier protein]:malonyl-[acyl-carrier-protein] C-acyltransferase (decarboxylating), EC 2.3.1.179, 2.3.1.180, 2.3.1.41
   Decanoyl-ACP + Malonyl-acyl-carrierprotein- → 3-oxododecanoyl-acp + CO2 + ACP  (cytosol)
   Genes: KFI72171.1

13. (3R)-3-Hydroxydecanoyl-[acyl-carrier-protein]:NADP+ oxidoreductase, EC 1.1.1.100, 2.3.1.85, 2.3.1.86
   (R)-3-Hydroxydecanoyl-[acyl-carrier protein] + NADP ⇌ 3-oxodecanoyl-acp + NADPH + H+  (cytosol)
   Genes: KFI72171.1

14. Hexanoyl-[acyl-carrier protein]:oxoacyl- and enoyl-reducing and thioester-hydrolysing), EC 1.3.1.10, 1.3.1.39, 2.3.1.85
   (2E)-Hexenoyl-[acp] + NADPH + H+ → NADP + Hexanoyl-ACP  (cytosol)
   Genes: KFI72171.1

15. hexanoyl-[acyl-carrier protein]:malonyl-[acyl-carrier-protein] C-acyltransferase (decarboxylating), EC 2.3.1.179, 2.3.1.180, 2.3.1.41
   Hexanoyl-ACP + H+ + Malonyl-acyl-carrierprotein- → 3-oxooctanoyl-acp + CO2 + ACP  (cytosol)
   Genes: KFI72171.1

16. (3R)-3-Hydroxyoctanoyl-[acyl-carrier-protein]:NADP+ oxidoreductase, EC 1.1.1.100, 2.3.1.85, 2.3.1.86
   (R)-3-Hydroxyoctanoyl-[acyl-carrier protein] + NADP ⇌ NADPH + H+ + 3-oxooctanoyl-acp  (cytosol)
   Genes: KFI72171.1

17. Palmitate:CoA ligase (AMP-forming), EC 6.2.1.3
   ATP + CoA + Palmitate → Palmitoyl-CoA + PPi + AMP + H+  (cytosol)
   Genes: KFI72695.1 or KFI72596.1 or KFI72591.1

18. (3R)-3-Hydroxytetradecanoyl-[acyl-carrier-protein]:NADP+ oxidoreductase, EC 1.1.1.100, 2.3.1.85, 2.3.1.86
   HMA + NADP ⇌ NADPH + 3-oxotetradecanoyl-acp  (cytosol)
   Genes: KFI72171.1

19. Hexadecanoyl-[acyl-carrier protein:malonyl-CoA C-acyltransferase(decarboxylating, oxoacyl- and enoyl-reducing and thioester-hydrolysing), EC 1.3.1.10, 2.3.1.85
   (2E)-Hexadecenoyl-[acp] + NADPH + H+ → NADP + hexadecanoyl-acp  (cytosol)
   Genes: KFI72171.1

20. Acetyl-CoA:carbon-dioxide ligase (ADP-forming), EC 6.4.1.2
   ATP + Acetyl-CoA + H2CO3 → ADP + Phosphate + H+ + Malonyl-CoA  (cytosol)
   Genes: KFI72170.1 or KFI72170.1

21. Dodecanoyl-[acyl-carrier protein]: malonyl-CoA C-acyltransferase(decarboxylating, oxoacyl- and enoyl-reducing and thioester-hydrolysing), EC 1.3.1.10, 1.3.1.39, 2.3.1.85
   (2E)-Dodecenoyl-[acp] + NADPH + 2 H+ → NADP + Dodecanoyl-ACP  (cytosol)
   Genes: KFI72171.1

22. dodecanoyl-[acyl-carrier-protein]:malonyl-[acyl-carrier-protein] C-acyltransferase (decarboxylating), EC 2.3.1.179, 2.3.1.180, 2.3.1.41
   Dodecanoyl-ACP + Malonyl-acyl-carrierprotein- → 3-oxotetradecanoyl-acp + CO2 + ACP  (cytosol)
   Genes: KFI72171.1

23. Octanoyl-[acyl-carrier protein]:malonyl-CoA C-acyltransferase(decarboxylating, oxoacyl- and enoyl-reducing and thioester-hydrolysing), EC 1.3.1.10, 1.3.1.39, 2.3.1.85
   (2E)-Octenoyl-[acp] + NADPH + H+ → Octanoyl-ACP + NADP  (cytosol)
   Genes: KFI72171.1

24. Octanoyl-[acyl-carrier protein]:malonyl-[acyl-carrier-protein] C-acyltransferase (decarboxylating), EC 2.3.1.179, 2.3.1.180, 2.3.1.41
   Octanoyl-ACP + Malonyl-acyl-carrierprotein- → CO2 + 3-oxodecanoyl-acp + ACP  (cytosol)
   Genes: KFI72171.1

Subsystem: Fatty acid biosynthesis